Pathway: Microbial metabolism in diverse environments - Streptomyces qinzhouensis (part 1 of 2)
KEGG pathway sqz01120
Organism: Streptomyces qinzhouensis (Prokaryotes > Bacteria > Actinomycetota > Streptomyces)
Projected from a reference pathway through KEGG orthologs, so not all of it need apply to this organism.
Class: Pathway map

Pentose phosphate pathway (Pentose phosphate cycle) (module M00004, complete in this genome):
1. beta-D-Glucose 6-phosphate <=> D-Glucono-1,5-lactone 6-phosphate. beta-D-Glucose 6-phosphate + NADP+ <=> D-Glucono-1,5-lactone 6-phosphate + NADPH + H+ (R02736, EC 1.1.1.363, 1.1.1.49). Catalysed by glucose-6-phosphate 1-dehydrogenase: FQU76_06290. Alternatively: beta-D-Glucose 6-phosphate + NAD+ <=> D-Glucono-1,5-lactone 6-phosphate + NADH + H+ (R10907, EC 1.1.1.363). Catalysed by glucose-6-phosphate 1-dehydrogenase: FQU76_06290.
2. D-Glucono-1,5-lactone 6-phosphate <=> 6-Phospho-D-gluconate. D-Glucono-1,5-lactone 6-phosphate + H2O <=> 6-Phospho-D-gluconate (R02035, EC 3.1.1.31). Catalysed by 6-phosphogluconolactonase: pgl (FQU76_06300).
3. 6-Phospho-D-gluconate <=> D-Ribulose 5-phosphate. 6-Phospho-D-gluconate + NADP+ <=> D-Ribulose 5-phosphate + CO2 + NADPH + H+ (R01528, EC 1.1.1.44). Catalysed by 6-phosphogluconate dehydrogenase: gnd (FQU76_16460), gndA (FQU76_31185). Alternatively: 6-Phospho-D-gluconate + NAD+ <=> D-Ribulose 5-phosphate + CO2 + NADH + H+ (R10221, EC 1.1.1.343). Catalysed by 6-phosphogluconate dehydrogenase: gnd, gndA.
4. D-Ribulose 5-phosphate <=> D-Xylulose 5-phosphate (R01529, EC 5.1.3.1). Catalysed by ribulose-phosphate 3-epimerase: rpe (FQU76_04115).
5. From the product of step 3: D-Ribulose 5-phosphate <=> D-Ribose 5-phosphate. D-Ribose 5-phosphate <=> D-Ribulose 5-phosphate (R01056, EC 5.3.1.6). Catalysed by ribose 5-phosphate isomerase B: FQU76_09570.
6. D-Ribose 5-phosphate + D-Xylulose 5-phosphate <=> Sedoheptulose 7-phosphate + D-Glyceraldehyde 3-phosphate. Sedoheptulose 7-phosphate + D-Glyceraldehyde 3-phosphate <=> D-Ribose 5-phosphate + D-Xylulose 5-phosphate (R01641, EC 2.2.1.1). Catalysed by transketolase: FQU76_02875, FQU76_06280.
7. Sedoheptulose 7-phosphate + D-Glyceraldehyde 3-phosphate <=> D-Erythrose 4-phosphate + D-Fructose 6-phosphate (R08575, EC 2.2.1.2). Catalysed by transaldolase: tal (FQU76_06285).
8. D-Erythrose 4-phosphate + D-Xylulose 5-phosphate <=> D-Fructose 6-phosphate + D-Glyceraldehyde 3-phosphate. D-Fructose 6-phosphate + D-Glyceraldehyde 3-phosphate <=> D-Erythrose 4-phosphate + D-Xylulose 5-phosphate (R01067, EC 2.2.1.1). Catalysed by transketolase: FQU76_02875, FQU76_06280.
9. D-Fructose 6-phosphate <=> alpha-D-Glucose 6-phosphate. alpha-D-Glucose 6-phosphate <=> D-Fructose 6-phosphate (R13199, EC 5.3.1.9). Catalysed by glucose-6-phosphate isomerase: FQU76_06315.
10. alpha-D-Glucose 6-phosphate <=> beta-D-Glucose 6-phosphate (R02739, EC 5.3.1.9). Catalysed by glucose-6-phosphate isomerase: FQU76_06315.

Benzoate degradation, benzoate => catechol / methylbenzoate => methylcatechol (module M00551, complete in this genome):
1. Benzoate <=> (1R,6S)-1,6-Dihydroxycyclohexa-2,4-diene-1-carboxylate. Benzoate + NADH + H+ + Oxygen <=> (1R,6S)-1,6-Dihydroxycyclohexa-2,4-diene-1-carboxylate + NAD+ (R05621, EC 1.14.12.10). Catalysed by benzoate/toluate 1,2-dioxygenase subunit alpha: benA (FQU76_02765); benzoate/toluate 1,2-dioxygenase subunit beta: benB (FQU76_02760); benzoate/toluate 1,2-dioxygenase reductase component: FQU76_02755.
2. (1R,6S)-1,6-Dihydroxycyclohexa-2,4-diene-1-carboxylate <=> Catechol. (1R,6S)-1,6-Dihydroxycyclohexa-2,4-diene-1-carboxylate + NAD+ <=> Catechol + NADH + CO2 + H+ (R00813, EC 1.3.1.25). Catalysed by dihydroxycyclohexadiene carboxylate dehydrogenase: FQU76_02750.
3. New starting compound: Toluate <=> cis-1,2-Dihydroxy-4-methylcyclohexa-3,5-diene-1-carboxylate. Toluate + Oxygen + NADH + H+ <=> cis-1,2-Dihydroxy-4-methylcyclohexa-3,5-diene-1-carboxylate + NAD+ (R05290, EC 1.14.12.-). Catalysed by benzoate/toluate 1,2-dioxygenase subunit alpha: benA; benzoate/toluate 1,2-dioxygenase subunit beta: benB; benzoate/toluate 1,2-dioxygenase reductase component: FQU76_02755.
4. cis-1,2-Dihydroxy-4-methylcyclohexa-3,5-diene-1-carboxylate <=> 4-Methylcatechol. cis-1,2-Dihydroxy-4-methylcyclohexa-3,5-diene-1-carboxylate + NAD+ <=> 4-Methylcatechol + CO2 + NADH + H+ (R05292, EC 1.3.1.67). Catalysed by dihydroxycyclohexadiene carboxylate dehydrogenase: FQU76_02750.
5. New starting compound: o-Toluate <=> 1,2-Dihydroxy-6-methylcyclohexa-3,5-dienecarboxylate. o-Toluate + Oxygen + NADH + H+ <=> 1,2-Dihydroxy-6-methylcyclohexa-3,5-dienecarboxylate + NAD+ (R05428, EC 1.14.12.-). Catalysed by benzoate/toluate 1,2-dioxygenase subunit alpha: benA; benzoate/toluate 1,2-dioxygenase subunit beta: benB; benzoate/toluate 1,2-dioxygenase reductase component: FQU76_02755.
6. 1,2-Dihydroxy-6-methylcyclohexa-3,5-dienecarboxylate <=> 2,3-Dihydroxytoluene. 1,2-Dihydroxy-6-methylcyclohexa-3,5-dienecarboxylate + NAD+ <=> 2,3-Dihydroxytoluene + NADH + CO2 + H+ (R05314, EC 1.3.1.68). Catalysed by dihydroxycyclohexadiene carboxylate dehydrogenase: FQU76_02750.
7. New starting compound: m-Methylbenzoate <=> 1,6-Dihydroxy-5-methylcyclohexa-2,4-dienecarboxylate. m-Methylbenzoate + NADH + Oxygen + H+ <=> 1,6-Dihydroxy-5-methylcyclohexa-2,4-dienecarboxylate + NAD+ (R05665, EC 1.14.12.-). Catalysed by benzoate/toluate 1,2-dioxygenase subunit alpha: benA; benzoate/toluate 1,2-dioxygenase subunit beta: benB; benzoate/toluate 1,2-dioxygenase reductase component: FQU76_02755.
8. 1,6-Dihydroxy-5-methylcyclohexa-2,4-dienecarboxylate <=> 2,3-Dihydroxytoluene. 1,6-Dihydroxy-5-methylcyclohexa-2,4-dienecarboxylate + NAD+ <=> 2,3-Dihydroxytoluene + CO2 + NADH + H+ (R05309, EC 1.3.1.-). Catalysed by dihydroxycyclohexadiene carboxylate dehydrogenase: FQU76_02750.

Ectoine biosynthesis, aspartate => ectoine (module M00033, complete in this genome):
1. L-Aspartate <=> 4-Phospho-L-aspartate. ATP + L-Aspartate <=> ADP + 4-Phospho-L-aspartate (R00480, EC 2.7.2.4). Catalysed by aspartate kinase: FQU76_18000.
2. 4-Phospho-L-aspartate <=> L-Aspartate 4-semialdehyde. L-Aspartate 4-semialdehyde + Orthophosphate + NADP+ <=> 4-Phospho-L-aspartate + NADPH + H+ (R02291, EC 1.2.1.11). Catalysed by aspartate-semialdehyde dehydrogenase: FQU76_09630, FQU76_18005.
3. L-Aspartate 4-semialdehyde <=> L-2,4-Diaminobutanoate. L-Glutamate + L-Aspartate 4-semialdehyde <=> 2-Oxoglutarate + L-2,4-Diaminobutanoate (R06977, EC 2.6.1.76). Catalysed by diaminobutyrate-2-oxoglutarate transaminase: ectB (FQU76_06100).
4. L-2,4-Diaminobutanoate <=> N(gamma)-Acetyldiaminobutyrate. L-2,4-Diaminobutanoate + Acetyl-CoA <=> N(gamma)-Acetyldiaminobutyrate + CoA (R06978, EC 2.3.1.178). Catalysed by L-2,4-diaminobutyric acid acetyltransferase: ectA (FQU76_06095).
5. N(gamma)-Acetyldiaminobutyrate <=> Ectoine. N(gamma)-Acetyldiaminobutyrate <=> H2O + Ectoine (R06979, EC 4.2.1.108). Catalysed by L-ectoine synthase: FQU76_00510, FQU76_06105, FQU76_33230.

Methylcitrate cycle (module M00982, complete in this genome):
1. Oxaloacetate + Propanoyl-CoA <=> 2-Methylcitrate. 2-Methylcitrate + CoA <=> Propanoyl-CoA + Oxaloacetate + H2O (R00931, EC 2.3.3.5). Catalysed by 2-methylcitrate synthase: FQU76_30875.
2. 2-Methylcitrate <=> 2-Methyl-trans-aconitate. Reaction R11263. No gene is listed for this step.
3. 2-Methyl-trans-aconitate <=> (Z)-But-2-ene-1,2,3-tricarboxylate. Reaction R11264. No gene is listed for this step.
Alternative to steps 2-3: 2-Methylcitrate <=> (Z)-But-2-ene-1,2,3-tricarboxylate. 2-Methylcitrate <=> (Z)-But-2-ene-1,2,3-tricarboxylate + H2O (R04424, EC 4.2.1.79). Catalysed by 2-methylcitrate dehydratase: FQU76_30885.
4. (Z)-But-2-ene-1,2,3-tricarboxylate <=> (2S,3R)-3-Hydroxybutane-1,2,3-tricarboxylate. (2S,3R)-3-Hydroxybutane-1,2,3-tricarboxylate <=> (Z)-But-2-ene-1,2,3-tricarboxylate + H2O (R04425, EC 4.2.1.99). Catalysed by aconitate hydratase A / 2-methylisocitrate dehydratase: acnA (FQU76_26910).
5. (2S,3R)-3-Hydroxybutane-1,2,3-tricarboxylate <=> Succinate. (2S,3R)-3-Hydroxybutane-1,2,3-tricarboxylate <=> Pyruvate + Succinate (R00409, EC 4.1.3.30). Catalysed by methylisocitrate lyase: prpB (FQU76_30880).
6. Succinate <=> Fumarate. Quinone + Succinate <=> Hydroquinone + Fumarate (R02164, EC 1.3.5.1). Catalysed by succinate dehydrogenase flavoprotein subunit: FQU76_21400, FQU76_22645, FQU76_31320; succinate dehydrogenase iron-sulfur subunit: FQU76_21395, FQU76_22640, FQU76_31325; succinate dehydrogenase cytochrome b subunit: sdhC (FQU76_21410), FQU76_31315; succinate dehydrogenase membrane anchor subunit: FQU76_21405.
7. Fumarate <=> (S)-Malate. (S)-Malate <=> Fumarate + H2O (R01082, EC 4.2.1.2). Catalysed by fumarate hydratase, class I: FQU76_22505; fumarate hydratase, class II: FQU76_22495.
8. (S)-Malate <=> Oxaloacetate. (S)-Malate + NAD+ <=> Oxaloacetate + NADH + H+ (R00342, EC 1.1.1.37). Catalysed by malate dehydrogenase: FQU76_21265.

Assimilatory sulfate reduction, sulfate => H2S (module M00176, complete in this genome):
1. Sulfate <=> Adenylyl sulfate. ATP + Sulfate <=> Diphosphate + Adenylyl sulfate (R00529, EC 2.7.7.4). Catalysed by sulfate adenylyltransferase subunit 1: FQU76_27240; sulfate adenylyltransferase subunit 2: cysD (FQU76_27245).
2. Adenylyl sulfate <=> 3'-Phosphoadenylyl sulfate. ATP + Adenylyl sulfate <=> ADP + 3'-Phosphoadenylyl sulfate (R00509, EC 2.7.1.25). Catalysed by adenylylsulfate kinase: cysC (FQU76_27250).
3. 3'-Phosphoadenylyl sulfate <=> Sulfite. Thioredoxin + 3'-Phosphoadenylyl sulfate <=> Thioredoxin disulfide + Sulfite + Adenosine 3',5'-bisphosphate (R02021, EC 1.8.4.8). Catalysed by phosphoadenosine phosphosulfate reductase: FQU76_27255.
4. Sulfite <=> Hydrogen sulfide. Hydrogen sulfide + 6 Oxidized ferredoxin + 3 H2O <=> Sulfite + 6 Reduced ferredoxin + 6 H+ (R00859, EC 1.8.7.1). Catalysed by sulfite reductase (ferredoxin): FQU76_27265.

Phosphate acetyltransferase-acetate kinase pathway, acetyl-CoA => acetate (module M00579, complete in this genome):
1. Acetyl-CoA <=> Acetyl phosphate. Acetyl-CoA + Orthophosphate <=> CoA + Acetyl phosphate (R00230, EC 2.3.1.8). Catalysed by phosphate acetyltransferase: FQU76_24050.
2. Acetyl phosphate <=> Acetate. ATP + Acetate <=> ADP + Acetyl phosphate (R00315, EC 2.7.2.1). Catalysed by acetate kinase: FQU76_24045.

Reductive citrate cycle (Arnon-Buchanan cycle) (module M00173, partly present):
1. Acetyl-CoA <=> Pyruvate. 2 Reduced ferredoxin + Acetyl-CoA + CO2 + 2 H+ <=> 2 Oxidized ferredoxin + Pyruvate + CoA (R01196, EC 1.2.7.11). Catalysed by 2-oxoglutarate/2-oxoacid ferredoxin oxidoreductase subunit alpha: FQU76_20340; 2-oxoglutarate/2-oxoacid ferredoxin oxidoreductase subunit beta: FQU76_20335.
2. Pyruvate <=> Phosphoenolpyruvate. ATP + Pyruvate + Orthophosphate <=> AMP + Phosphoenolpyruvate + Diphosphate (R00206, EC 2.7.9.1). Catalysed by pyruvate, orthophosphate dikinase: FQU76_08995.
3. Phosphoenolpyruvate <=> Oxaloacetate. Orthophosphate + Oxaloacetate <=> H2O + Phosphoenolpyruvate + CO2 (R00345, EC 4.1.1.31). Catalysed by phosphoenolpyruvate carboxylase: FQU76_12320.
4. Oxaloacetate <=> (S)-Malate. Reaction R00342 (FQU76_21265), as in step 8 of module M00982.
5. (S)-Malate <=> Fumarate. Reaction R01082 (FQU76_22505, FQU76_22495), as in step 7 of module M00982.
6. Fumarate <=> Succinate. Reaction R02164 (FQU76_21400, FQU76_22645, FQU76_31320, FQU76_21395, FQU76_22640, FQU76_31325, sdhC, FQU76_31315, FQU76_21405), as in step 6 of module M00982.
7. Succinate <=> Succinyl-CoA. ATP + Succinate + CoA <=> ADP + Orthophosphate + Succinyl-CoA (R00405, EC 6.2.1.5). Catalysed by succinyl-CoA synthetase alpha subunit: sucD (FQU76_21215); succinyl-CoA synthetase beta subunit: sucC (FQU76_21210).
8. Succinyl-CoA <=> 2-Oxoglutarate. 2 Reduced ferredoxin + Succinyl-CoA + CO2 + 2 H+ <=> 2 Oxidized ferredoxin + 2-Oxoglutarate + CoA (R01197, EC 1.2.7.11, 1.2.7.3). Catalysed by 2-oxoglutarate/2-oxoacid ferredoxin oxidoreductase subunit alpha: FQU76_20340; 2-oxoglutarate/2-oxoacid ferredoxin oxidoreductase subunit beta: FQU76_20335.
9. 2-Oxoglutarate <=> Isocitrate. Isocitrate + NADP+ <=> 2-Oxoglutarate + CO2 + NADPH + H+ (R00267, EC 1.1.1.42). Catalysed by isocitrate dehydrogenase: FQU76_02300.
10. Isocitrate <=> cis-Aconitate. Isocitrate <=> cis-Aconitate + H2O (R01900, EC 4.2.1.3). Catalysed by aconitate hydratase A / 2-methylisocitrate dehydratase: acnA.
11. cis-Aconitate <=> Citrate. Citrate <=> cis-Aconitate + H2O (R01325, EC 4.2.1.3). Catalysed by aconitate hydratase A / 2-methylisocitrate dehydratase: acnA.
12. Citrate <=> (3S)-Citryl-CoA. Reaction R01322. No gene is listed for this step.
13. (3S)-Citryl-CoA <=> Oxaloacetate + Acetyl-CoA. Reaction R00354. No gene is listed for this step.

Reductive pentose phosphate cycle (Calvin cycle) (module M00165, partly present):
1. CO2 + D-Ribulose 1,5-bisphosphate <=> 3-Phospho-D-glycerate. Reaction R00024. No gene is listed for this step.
2. 3-Phospho-D-glycerate <=> 3-Phospho-D-glyceroyl phosphate. ATP + 3-Phospho-D-glycerate <=> ADP + 3-Phospho-D-glyceroyl phosphate (R01512, EC 2.7.2.3). Catalysed by phosphoglycerate kinase: FQU76_06335.
3. 3-Phospho-D-glyceroyl phosphate <=> D-Glyceraldehyde 3-phosphate. D-Glyceraldehyde 3-phosphate + Orthophosphate + NAD+ <=> 3-Phospho-D-glyceroyl phosphate + NADH + H+ (R01061, EC 1.2.1.12). Catalysed by glyceraldehyde 3-phosphate dehydrogenase (phosphorylating): gap (FQU76_06340), FQU76_30520.
4. D-Glyceraldehyde 3-phosphate <=> Glycerone phosphate (R01015, EC 5.3.1.1). Catalysed by triosephosphate isomerase (TIM): FQU76_06330.
5. D-Glyceraldehyde 3-phosphate + Glycerone phosphate <=> D-Fructose 1,6-bisphosphate. D-Fructose 1,6-bisphosphate <=> Glycerone phosphate + D-Glyceraldehyde 3-phosphate (R01068, EC 4.1.2.13). Catalysed by fructose-bisphosphate aldolase, class II: FQU76_14290, fbaA (FQU76_17725).
6. D-Fructose 1,6-bisphosphate <=> D-Fructose 6-phosphate. D-Fructose 1,6-bisphosphate + H2O <=> D-Fructose 6-phosphate + Orthophosphate (R00762, EC 3.1.3.11). Catalysed by fructose-1,6-bisphosphatase II: glpX (FQU76_22520).
7. D-Fructose 6-phosphate + D-Glyceraldehyde 3-phosphate <=> D-Erythrose 4-phosphate + D-Xylulose 5-phosphate. Reaction R01067 (FQU76_02875, FQU76_06280), as in step 8 of module M00004.
8. D-Erythrose 4-phosphate + Glycerone phosphate <=> Sedoheptulose 1,7-bisphosphate. Sedoheptulose 1,7-bisphosphate <=> Glycerone phosphate + D-Erythrose 4-phosphate (R01829, EC 4.1.2.13). Catalysed by fructose-bisphosphate aldolase, class II: FQU76_14290, fbaA.
9. From the product of step 7: D-Erythrose 4-phosphate + D-Fructose 6-phosphate <=> Sedoheptulose 7-phosphate + D-Glyceraldehyde 3-phosphate. Reaction R08575 (tal), as in step 7 of module M00004.
10. From the product of step 8: Sedoheptulose 1,7-bisphosphate <=> Sedoheptulose 7-phosphate. Reaction R01845. No gene is listed for this step.
11. Sedoheptulose 7-phosphate + D-Glyceraldehyde 3-phosphate <=> D-Ribose 5-phosphate + D-Xylulose 5-phosphate. Reaction R01641 (FQU76_02875, FQU76_06280), as in step 6 of module M00004.
12. D-Ribose 5-phosphate <=> D-Ribulose 5-phosphate. Reaction R01056 (FQU76_09570), as in step 5 of module M00004.
13. From the product of step 11: D-Xylulose 5-phosphate <=> D-Ribulose 5-phosphate. Reaction R01529 (rpe), as in step 4 of module M00004.
14. D-Ribulose 5-phosphate <=> D-Ribulose 1,5-bisphosphate. Reaction R01523. No gene is listed for this step.

Lysine degradation, bacteria, L-lysine => glutarate => succinate/acetyl-CoA (module M00957, partly present):
1. L-Lysine <=> 5-Aminopentanamide. L-Lysine + Oxygen <=> 5-Aminopentanamide + CO2 + H2O (R00449, EC 1.13.12.2). Catalysed by lysine 2-monooxygenase: FQU76_04085.
2. 5-Aminopentanamide <=> 5-Aminopentanoate. 5-Aminopentanamide + H2O <=> 5-Aminopentanoate + Ammonia (R02273, EC 3.5.1.30). Catalysed by 5-aminopentanamidase: FQU76_04090.
3. 5-Aminopentanoate <=> 5-Oxopentanoate. 5-Aminopentanoate + 2-Oxoglutarate <=> 5-Oxopentanoate + L-Glutamate (R02274, EC 2.6.1.48). Catalysed by 4-aminobutyrate aminotransferase / (S)-3-amino-2-methylpropionate transaminase / 5-aminovalerate transaminase: gabT (FQU76_25270).
4. 5-Oxopentanoate <=> Glutarate. 5-Oxopentanoate + NAD+ + H2O <=> Glutarate + NADH + H+ (R02401, EC 1.2.1.20). Catalysed by succinate-semialdehyde dehydrogenase / glutarate-semialdehyde dehydrogenase: FQU76_01775, FQU76_21095.
5. Glutarate + 2-Oxoglutarate <=> (S)-2-Hydroxyglutarate + Succinate. Reaction R12216. No gene is listed for this step.
6. (S)-2-Hydroxyglutarate <=> 2-Oxoglutarate. (S)-2-Hydroxyglutarate + Quinone <=> 2-Oxoglutarate + Hydroquinone (R12217, EC 1.1.5.13). Catalysed by (S)-2-hydroxyglutarate dehydrogenase: lhgO (FQU76_15260).
7. From the product of step 4: Glutarate <=> Glutaryl-CoA. Reaction R13035. No gene is listed for this step.
8. Glutaryl-CoA <=> Crotonoyl-CoA. Glutaryl-CoA + Electron-transferring flavoprotein <=> Crotonoyl-CoA + Reduced electron-transferring flavoprotein + CO2 (R02488, EC 1.3.8.6). Catalysed by glutaryl-CoA dehydrogenase: FQU76_05440.
9. Crotonoyl-CoA <=> (S)-3-Hydroxybutanoyl-CoA. (S)-3-Hydroxybutanoyl-CoA <=> Crotonoyl-CoA + H2O (R03026, EC 4.2.1.17). Catalysed by enoyl-CoA hydratase: FQU76_24270; 3-hydroxyacyl-CoA dehydrogenase / enoyl-CoA hydratase / 3-hydroxybutyryl-CoA epimerase: FQU76_29155.
10. (S)-3-Hydroxybutanoyl-CoA <=> Acetoacetyl-CoA. (S)-3-Hydroxybutanoyl-CoA + NAD+ <=> Acetoacetyl-CoA + NADH + H+ (R01975, EC 1.1.1.35). Catalysed by 3-hydroxyacyl-CoA dehydrogenase / enoyl-CoA hydratase / 3-hydroxybutyryl-CoA epimerase: FQU76_29155.
11. Acetoacetyl-CoA <=> Acetyl-CoA. 2 Acetyl-CoA <=> CoA + Acetoacetyl-CoA (R00238, EC 2.3.1.16, 2.3.1.9). Catalysed by acetyl-CoA C-acetyltransferase: FQU76_00850, FQU76_12030, FQU76_23950, FQU76_29150; acetyl-CoA acyltransferase: FQU76_06695, FQU76_08310, FQU76_08420, FQU76_26285, FQU76_26300, FQU76_26975.

Methylaspartate cycle (module M00740, partly present):
1. Oxaloacetate + Acetyl-CoA <=> Citrate. Citrate + CoA <=> Acetyl-CoA + H2O + Oxaloacetate (R00351, EC 2.3.3.1, 2.3.3.5). Catalysed by citrate synthase: FQU76_10150, FQU76_13720; 2-methylcitrate synthase: FQU76_30875.
2. Citrate <=> cis-Aconitate. Reaction R01325 (acnA), as in step 11 of module M00173.
3. cis-Aconitate <=> Isocitrate. Reaction R01900 (acnA), as in step 10 of module M00173.
4. Isocitrate <=> Oxalosuccinate. Isocitrate + NADP+ <=> Oxalosuccinate + NADPH + H+ (R01899, EC 1.1.1.42). Catalysed by isocitrate dehydrogenase: FQU76_02300.
5. Oxalosuccinate <=> 2-Oxoglutarate. Oxalosuccinate <=> 2-Oxoglutarate + CO2 (R00268, EC 1.1.1.42). Catalysed by isocitrate dehydrogenase: FQU76_02300.
6. 2-Oxoglutarate <=> L-Glutamate. L-Glutamate + NADP+ + H2O <=> 2-Oxoglutarate + Ammonia + NADPH + H+ (R00248, EC 1.4.1.13, 1.4.1.3). Catalysed by glutamate dehydrogenase (NAD(P)+): FQU76_29420; glutamate synthase (NADPH) large chain: gltB (FQU76_06740); glutamate synthase (NADPH) small chain: FQU76_06735.
7. L-Glutamate <=> L-threo-3-Methylaspartate. L-threo-3-Methylaspartate <=> L-Glutamate (R00262, EC 5.4.99.1). Catalysed by methylaspartate mutase sigma subunit: FQU76_02700; methylaspartate mutase epsilon subunit: FQU76_02705.
8. L-threo-3-Methylaspartate <=> Mesaconate. Reaction R03696. No gene is listed for this step.
9. Mesaconate <=> 2-Methylfumaryl-CoA. Reaction R10904. No gene is listed for this step.
10. 2-Methylfumaryl-CoA <=> L-erythro-3-Methylmalyl-CoA. Reaction R05076. No gene is listed for this step.
11. L-erythro-3-Methylmalyl-CoA <=> Glyoxylate. Reaction R00934. No gene is listed for this step.
12. Glyoxylate + Acetyl-CoA <=> L-Malyl-CoA. Reaction R00473. No gene is listed for this step.
13. L-Malyl-CoA <=> (S)-Malate. Reaction R10612. No gene is listed for this step.
14. (S)-Malate <=> Oxaloacetate. Reaction R00342 (FQU76_21265), as in step 8 of module M00982.

Phenylacetate degradation, phenylaxetate => acetyl-CoA/succinyl-CoA (module M00878, partly present):
1. Phenylacetic acid <=> Phenylacetyl-CoA. ATP + Phenylacetic acid + CoA <=> AMP + Diphosphate + Phenylacetyl-CoA (R02539, EC 6.2.1.30). Catalysed by phenylacetate-CoA ligase: paaF (FQU76_30845).
2. Phenylacetyl-CoA <=> 2-(1,2-Epoxy-1,2-dihydrophenyl)acetyl-CoA. Phenylacetyl-CoA + Oxygen + NADPH + H+ <=> 2-(1,2-Epoxy-1,2-dihydrophenyl)acetyl-CoA + H2O + NADP+ (R09838, EC 1.14.13.149). Catalysed by ring-1,2-phenylacetyl-CoA epoxidase subunit PaaA: paaA (FQU76_16675), paaA (FQU76_30830); ring-1,2-phenylacetyl-CoA epoxidase subunit PaaB: FQU76_16670, FQU76_30825; ring-1,2-phenylacetyl-CoA epoxidase subunit PaaC: paaC (FQU76_16665), paaC (FQU76_30820); ring-1,2-phenylacetyl-CoA epoxidase subunit PaaD: paaJ (FQU76_16660), paaJ (FQU76_30815); ring-1,2-phenylacetyl-CoA epoxidase subunit PaaE: FQU76_16655, paaK (FQU76_30810).
3. 2-(1,2-Epoxy-1,2-dihydrophenyl)acetyl-CoA <=> 2-Oxepin-2(3H)-ylideneacetyl-CoA (R09837, EC 5.3.3.18). Catalysed by 2-(1,2-epoxy-1,2-dihydrophenyl)acetyl-CoA isomerase: FQU76_13405, FQU76_22815.
4. 2-Oxepin-2(3H)-ylideneacetyl-CoA <=> 3-Oxo-5,6-dehydrosuberyl-CoA semialdehyde. Reaction R09836. No gene is listed for this step.
5. 3-Oxo-5,6-dehydrosuberyl-CoA semialdehyde <=> 3-Oxo-5,6-dehydrosuberyl-CoA. Reaction R09820. No gene is listed for this step.
6. 3-Oxo-5,6-dehydrosuberyl-CoA <=> 5-Carboxy-2-pentenoyl-CoA. 3-Oxo-5,6-dehydrosuberyl-CoA + CoA <=> 5-Carboxy-2-pentenoyl-CoA + Acetyl-CoA (R09839, EC 2.3.1.223). Catalysed by 2-(1,2-epoxy-1,2-dihydrophenyl)acetyl-CoA isomerase: FQU76_13405, FQU76_22815.
7. 5-Carboxy-2-pentenoyl-CoA <=> (3S)-3-Hydroxyadipyl-CoA. 5-Carboxy-2-pentenoyl-CoA + H2O <=> (3S)-3-Hydroxyadipyl-CoA (R06942, EC 4.2.1.17). Catalysed by enoyl-CoA hydratase: FQU76_24270; 3-hydroxyacyl-CoA dehydrogenase / enoyl-CoA hydratase / 3-hydroxybutyryl-CoA epimerase: FQU76_29155.
8. (3S)-3-Hydroxyadipyl-CoA <=> 3-Oxoadipyl-CoA. (3S)-3-Hydroxyadipyl-CoA + NAD+ <=> 3-Oxoadipyl-CoA + NADH + H+ (R06941, EC 1.1.1.157, 1.1.1.35). Catalysed by 3-hydroxybutyryl-CoA dehydrogenase: FQU76_04720, FQU76_23880, FQU76_28490, FQU76_30835; 3-hydroxyacyl-CoA dehydrogenase / enoyl-CoA hydratase / 3-hydroxybutyryl-CoA epimerase: FQU76_29155.
9. 3-Oxoadipyl-CoA <=> Succinyl-CoA. Succinyl-CoA + Acetyl-CoA <=> CoA + 3-Oxoadipyl-CoA (R00829, EC 2.3.1.16). Catalysed by acetyl-CoA acyltransferase: FQU76_06695, FQU76_08310, FQU76_08420, FQU76_26285, FQU76_26300, FQU76_26975.

Formaldehyde assimilation, serine pathway (module M00346, partly present):
1. Glycine <=> L-Serine. 5,10-Methylenetetrahydrofolate + Glycine + H2O <=> Tetrahydrofolate + L-Serine (R00945, EC 2.1.2.1). Catalysed by glycine hydroxymethyltransferase: FQU76_21285, FQU76_23790, FQU76_24390.
2. L-Serine <=> Hydroxypyruvate. L-Serine + Glyoxylate <=> Hydroxypyruvate + Glycine (R00588, EC 2.6.1.45). Catalysed by alanine-glyoxylate transaminase / serine-glyoxylate transaminase / serine-pyruvate transaminase: FQU76_00880.
3. Hydroxypyruvate <=> D-Glycerate. Reaction R01388. No gene is listed for this step.
4. D-Glycerate <=> 2-Phospho-D-glycerate. D-Glycerate + ATP <=> 2-Phospho-D-glycerate + ADP (R08572, EC 2.7.1.165). Catalysed by glycerate 2-kinase: FQU76_07325, FQU76_28210.
5. 2-Phospho-D-glycerate <=> Phosphoenolpyruvate. 2-Phospho-D-glycerate <=> Phosphoenolpyruvate + H2O (R00658, EC 4.2.1.11). Catalysed by enolase 1/2/3: FQU76_12095.
6. Phosphoenolpyruvate <=> Oxaloacetate. Reaction R00345 (FQU76_12320), as in step 3 of module M00173.
7. Oxaloacetate <=> (S)-Malate. Reaction R00342 (FQU76_21265), as in step 8 of module M00982.
8. (S)-Malate <=> L-Malyl-CoA. Reaction R01256. No gene is listed for this step.
9. L-Malyl-CoA <=> Glyoxylate. Reaction R00473. No gene is listed for this step.
10. Glyoxylate <=> Glycine. Reaction R00588 (FQU76_00880), as in step 2 of module M00346.

F420 biosynthesis, archaea (module M00378, partly present):
1. 5-Amino-6-(1-D-ribitylamino)uracil <=> 5-Amino-5-(4-hydroxybenzyl)-6-(D-ribitylimino)-5,6-dihydrouracil. 5-Amino-6-(1-D-ribitylamino)uracil + L-Tyrosine + S-Adenosyl-L-methionine <=> 5-Amino-5-(4-hydroxybenzyl)-6-(D-ribitylimino)-5,6-dihydrouracil + Iminoglycine + L-Methionine + 5'-Deoxyadenosine (R12161, EC 2.5.1.147). Catalysed by FO synthase: FQU76_13045.
2. 5-Amino-5-(4-hydroxybenzyl)-6-(D-ribitylimino)-5,6-dihydrouracil <=> 7,8-Didemethyl-8-hydroxy-5-deazariboflavin. 5-Amino-5-(4-hydroxybenzyl)-6-(D-ribitylimino)-5,6-dihydrouracil + S-Adenosyl-L-methionine <=> 7,8-Didemethyl-8-hydroxy-5-deazariboflavin + Ammonia + L-Methionine + 5'-Deoxyadenosine (R12162, EC 4.3.1.32). Catalysed by FO synthase: FQU76_13045.
3. New starting compound: (2S)-2-Phospholactate <=> (2S)-Lactyl-2-diphospho-5'-guanosine. (2S)-2-Phospholactate + GTP <=> (2S)-Lactyl-2-diphospho-5'-guanosine + Diphosphate (R09397, EC 2.7.7.68). Catalysed by 2-phospho-L-lactate/phosphoenolpyruvate guanylyltransferase: cofC (FQU76_24855).
4. (2S)-Lactyl-2-diphospho-5'-guanosine + 7,8-Didemethyl-8-hydroxy-5-deazariboflavin <=> Coenzyme F420-0. 7,8-Didemethyl-8-hydroxy-5-deazariboflavin + (2S)-Lactyl-2-diphospho-5'-guanosine <=> Coenzyme F420-0 + GMP (R09398, EC 2.7.8.28). Catalysed by LPPG:FO 2-phospho-L-lactate transferase: FQU76_11440.
5. Coenzyme F420-0 <=> Coenzyme F420-1. Coenzyme F420-0 + GTP + L-Glutamate <=> Coenzyme F420-1 + GDP + Orthophosphate (R09399, EC 6.3.2.31). Catalysed by dehydro coenzyme F420 reductase / coenzyme F420-0:L-glutamate ligase / coenzyme F420-1:gamma-L-glutamate ligase: FQU76_11445.
6. Coenzyme F420-1 <=> Coenzyme F420. Coenzyme F420-1 + GTP + L-Glutamate <=> Coenzyme F420 + GDP + Orthophosphate (R09400, EC 6.3.2.34). Catalysed by dehydro coenzyme F420 reductase / coenzyme F420-0:L-glutamate ligase / coenzyme F420-1:gamma-L-glutamate ligase: FQU76_11445.

Semi-phosphorylative Entner-Doudoroff pathway, gluconate => glycerate-3P (module M00308, partly present):
1. D-Gluconic acid <=> 2-Dehydro-3-deoxy-D-gluconate. Reaction R01538. No gene is listed for this step.
2. 2-Dehydro-3-deoxy-D-gluconate <=> 2-Dehydro-3-deoxy-6-phospho-D-gluconate. ATP + 2-Dehydro-3-deoxy-D-gluconate <=> ADP + 2-Dehydro-3-deoxy-6-phospho-D-gluconate (R01541, EC 2.7.1.45). Catalysed by 2-dehydro-3-deoxygluconokinase: FQU76_22110.
3. 2-Dehydro-3-deoxy-6-phospho-D-gluconate <=> D-Glyceraldehyde 3-phosphate + Pyruvate (R05605, EC 4.1.2.14). Catalysed by 2-dehydro-3-deoxyphosphogluconate aldolase / (4S)-4-hydroxy-2-oxoglutarate aldolase: eda (FQU76_08260).
4. D-Glyceraldehyde 3-phosphate <=> 3-Phospho-D-glyceroyl phosphate. Reaction R01061 (gap, FQU76_30520), as in step 3 of module M00165.
5. 3-Phospho-D-glyceroyl phosphate <=> 3-Phospho-D-glycerate. Reaction R01512 (FQU76_06335), as in step 2 of module M00165.

Catechol ortho-cleavage, catechol => 3-oxoadipate (module M00568, partly present):
1. Catechol <=> cis,cis-Muconate. Catechol + Oxygen <=> cis,cis-Muconate (R00817, EC 1.13.11.1). Catalysed by catechol 1,2-dioxygenase: catA (FQU76_02780).
2. cis,cis-Muconate <=> (S)-5-Oxo-2,5-dihydrofuran-2-acetate. Reaction R06989. No gene is listed for this step.
3. (S)-5-Oxo-2,5-dihydrofuran-2-acetate <=> 2-Oxo-2,3-dihydrofuran-5-acetate (R06990, EC 5.3.3.4). Catalysed by muconolactone D-isomerase: FQU76_02785.
4. 2-Oxo-2,3-dihydrofuran-5-acetate <=> 3-Oxoadipate. 2-Oxo-2,3-dihydrofuran-5-acetate + H2O <=> 3-Oxoadipate (R02991, EC 3.1.1.24). Catalysed by 3-oxoadipate enol-lactonase: FQU76_21385; 3-oxoadipate enol-lactonase / 4-carboxymuconolactone decarboxylase: FQU76_28015.

Further reactions:
Acetyl-CoA <=> Malonyl-CoA. ATP + Acetyl-CoA + HCO3- <=> ADP + Orthophosphate + Malonyl-CoA (R00742, EC 6.4.1.2). Catalysed by acetyl-CoA/propionyl-CoA/long-chain acyl-CoA carboxylase, biotin carboxylase, biotin carboxyl carrier protein: FQU76_21695.
3-Hydroxypropionyl-CoA <=> Propenoyl-CoA. 3-Hydroxypropionyl-CoA <=> Propenoyl-CoA + H2O (R03045, EC 4.2.1.17). Catalysed by enoyl-CoA hydratase: FQU76_24270; 3-hydroxyacyl-CoA dehydrogenase / enoyl-CoA hydratase / 3-hydroxybutyryl-CoA epimerase: FQU76_29155.
Propanoyl-CoA <=> (S)-Methylmalonyl-CoA. ATP + Propanoyl-CoA + HCO3- <=> ADP + Orthophosphate + (S)-Methylmalonyl-CoA (R01859, EC 6.4.1.3). Catalysed by acetyl-CoA/propionyl-CoA/long-chain acyl-CoA carboxylase, biotin carboxylase, biotin carboxyl carrier protein: FQU76_21695; propionyl-CoA/long-chain acyl-CoA carboxylase carboxyl transferase subunit: FQU76_21710; acyl-CoA carboxylase epsilon subunit: FQU76_21705.
(S)-Methylmalonyl-CoA <=> (R)-Methylmalonyl-CoA. (R)-Methylmalonyl-CoA <=> (S)-Methylmalonyl-CoA (R02765, EC 5.1.99.1). Catalysed by methylmalonyl-CoA/ethylmalonyl-CoA epimerase: mce (FQU76_23945).
(R)-Methylmalonyl-CoA <=> Succinyl-CoA (R00833, EC 5.4.99.2). Catalysed by methylmalonyl-CoA mutase: FQU76_01800, scpA (FQU76_01805); methylmalonyl-CoA mutase, N-terminal domain: FQU76_21455.
2-Hydroxymuconate <=> gamma-Oxalocrotonate (R03966, EC 5.3.2.6). Catalysed by 4-oxalocrotonate tautomerase: FQU76_26400.
2-Hydroxy-5-methyl-cis,cis-muconate <=> 2-Oxo-5-methyl-cis-muconate (R05389, EC 5.3.2.6). Catalysed by 4-oxalocrotonate tautomerase: FQU76_26400.
(2S)-Ethylmalonyl-CoA <=> (2R)-Ethylmalonyl-CoA (R09979, EC 5.1.99.1). Catalysed by methylmalonyl-CoA/ethylmalonyl-CoA epimerase: mce.
(2R)-Ethylmalonyl-CoA <=> (2S)-Methylsuccinyl-CoA (R09292, EC 5.4.99.63). Catalysed by ethylmalonyl-CoA mutase: FQU76_28250.
trans-Cinnamate <=> cis-3-(3-Carboxyethenyl)-3,5-cyclohexadiene-1,2-diol. trans-Cinnamate + Oxygen + NADH + H+ <=> cis-3-(3-Carboxyethenyl)-3,5-cyclohexadiene-1,2-diol + NAD+ (R06783, EC 1.14.12.19). Catalysed by 3-phenylpropionate/trans-cinnamate dioxygenase ferredoxin reductase component: FQU76_07130, FQU76_08930; 3-phenylpropionate/trans-cinnamate dioxygenase ferredoxin component: FQU76_06235.
5,10-Methylenetetrahydromethanopterin <=> 5-Methyl-5,6,7,8-tetrahydromethanopterin. 5,10-Methylenetetrahydromethanopterin + Reduced coenzyme F420 <=> 5-Methyl-5,6,7,8-tetrahydromethanopterin + Coenzyme F420 (R04464, EC 1.5.98.2). Catalysed by 5,10-methylenetetrahydromethanopterin reductase: FQU76_28675.
Acetate <=> Acetyl-CoA. ATP + Acetate + CoA <=> AMP + Diphosphate + Acetyl-CoA (R00235, EC 6.2.1.1). Catalysed by acetyl-CoA synthetase: acs (FQU76_18310), FQU76_27765.
10-Formyltetrahydrofolate <=> 5,10-Methenyltetrahydrofolate. 5,10-Methenyltetrahydrofolate + H2O <=> 10-Formyltetrahydrofolate + H+ (R01655, EC 3.5.4.9). Catalysed by methylenetetrahydrofolate dehydrogenase (NADP+) / methenyltetrahydrofolate cyclohydrolase: FQU76_21250.
5,10-Methenyltetrahydrofolate <=> 5,10-Methylenetetrahydrofolate. 5,10-Methylenetetrahydrofolate + NADP+ <=> 5,10-Methenyltetrahydrofolate + NADPH (R01220, EC 1.5.1.5). Catalysed by methylenetetrahydrofolate dehydrogenase (NADP+) / methenyltetrahydrofolate cyclohydrolase: FQU76_21250.
5,10-Methylenetetrahydrofolate <=> 5-Methyltetrahydrofolate. 5-Methyltetrahydrofolate + NAD+ <=> 5,10-Methylenetetrahydrofolate + NADH + H+ (R07168, EC 1.5.1.54). Catalysed by methylenetetrahydrofolate reductase (NADH): metF (FQU76_07115).
Maleic acid <=> Fumarate (R01087, EC 5.2.1.1). Catalysed by maleate isomerase: FQU76_01675.
(2R)-3-Sulfolactate <=> 3-Sulfopyruvate. (2R)-3-Sulfolactate + NAD+ <=> 3-Sulfopyruvate + NADH + H+ (R07136, EC 1.1.1.37). Catalysed by malate dehydrogenase: FQU76_21265.
3-Oxopropanoate <=> Acetyl-CoA. 3-Oxopropanoate + CoA + NAD+ <=> Acetyl-CoA + CO2 + NADH + H+ (R00705, EC 1.2.1.18, 1.2.1.27). Catalysed by malonate-semialdehyde dehydrogenase (acetylating) / methylmalonate-semialdehyde dehydrogenase: FQU76_10105.
3-Oxopropanoate <=> Acetyl-CoA. 3-Oxopropanoate + CoA + NADP+ <=> Acetyl-CoA + CO2 + NADPH + H+ (R00706, EC 1.2.1.18). Catalysed by malonate-semialdehyde dehydrogenase (acetylating) / methylmalonate-semialdehyde dehydrogenase: FQU76_10105.
D-Fructose 6-phosphate <=> D-Fructose 1,6-bisphosphate. ATP + D-Fructose 6-phosphate <=> ADP + D-Fructose 1,6-bisphosphate (R00756, EC 2.7.1.11). Catalysed by ATP-dependent phosphofructokinase / diphosphate-dependent phosphofructokinase: FQU76_03170, FQU76_07195, FQU76_24055.
Nitrite <=> Nitrate. Nitrite + Acceptor + H2O <=> Nitrate + Reduced acceptor (R00798, EC 1.7.99.-). Catalysed by assimilatory nitrate reductase catalytic subunit: FQU76_12780.
Acetaldehyde <=> Acetate. Acetaldehyde + NAD+ + H2O <=> Acetate + NADH + H+ (R00710, EC 1.2.1.3). Catalysed by aldehyde dehydrogenase (NAD+): FQU76_02815, FQU76_08370, FQU76_19255, FQU76_21595, FQU76_30950.
Acetate <=> Acetyl-CoA. ATP + Acetate + CoA <=> ADP + Acetyl-CoA + Orthophosphate (R00229, EC 6.2.1.13). Catalysed by acetate---CoA ligase (ADP-forming): FQU76_13400.
Glycolate <=> Glyoxylate. Glycolate + Oxygen <=> Glyoxylate + Hydrogen peroxide (R00475, EC 1.1.3.15). Catalysed by glycolate dehydrogenase FAD-linked subunit: FQU76_10910.
Glycolate <=> Glyoxylate. Glycolate + Acceptor <=> Glyoxylate + Reduced acceptor (R00476, EC 1.1.99.14). Catalysed by glycolate dehydrogenase FAD-linked subunit: FQU76_10910.
Fumarate + Acetoacetate <=> 4-Fumarylacetoacetate. Acetoacetate + Fumarate <=> 4-Fumarylacetoacetate + H2O (R01364, EC 3.7.1.2). Catalysed by fumarylacetoacetase: fahA (FQU76_20250).
(S)-Malate <=> Glyoxylate. (S)-Malate + CoA <=> Acetyl-CoA + H2O + Glyoxylate (R00472, EC 2.3.3.9). Catalysed by malate synthase: FQU76_27920.
Pyruvate <=> Phosphoenolpyruvate. ATP + Pyruvate <=> ADP + Phosphoenolpyruvate (R00200, EC 2.7.1.40). Catalysed by pyruvate kinase: pyk (FQU76_06610), pyk (FQU76_24040).
Phosphoenolpyruvate <=> Enolpyruvoyl-2-diphospho-5'-guanosine. Phosphoenolpyruvate + GTP <=> Enolpyruvoyl-2-diphospho-5'-guanosine + Diphosphate (R12646, EC 2.7.7.105). Catalysed by 2-phospho-L-lactate/phosphoenolpyruvate guanylyltransferase: cofC.
Enolpyruvoyl-2-diphospho-5'-guanosine + 7,8-Didemethyl-8-hydroxy-5-deazariboflavin <=> Dehydro coenzyme F420-0. Enolpyruvoyl-2-diphospho-5'-guanosine + 7,8-Didemethyl-8-hydroxy-5-deazariboflavin <=> GMP + Dehydro coenzyme F420-0 (R12648, EC 2.7.8.28). Catalysed by LPPG:FO 2-phospho-L-lactate transferase: FQU76_11440.
Dehydro coenzyme F420-0 <=> Coenzyme F420-0. Coenzyme F420-0 + FMN <=> Dehydro coenzyme F420-0 + Reduced FMN (R12720, EC 1.3.8.17). Catalysed by dehydro coenzyme F420 reductase / coenzyme F420-0:L-glutamate ligase / coenzyme F420-1:gamma-L-glutamate ligase: FQU76_11445.
Pyruvate <=> Acetyl-CoA. Pyruvate + CoA + NAD+ <=> Acetyl-CoA + CO2 + NADH + H+ (R00209, EC 1.2.1.104). Catalysed by pyruvate dehydrogenase E1 component: aceE (FQU76_07525), aceE (FQU76_08600); dihydrolipoyl dehydrogenase: lpdA (FQU76_07510); pyruvate dehydrogenase E2 component (dihydrolipoyllysine-residue acetyltransferase): sucB (FQU76_07515).
Succinate semialdehyde <=> Succinate. Succinate semialdehyde + NAD+ + H2O <=> Succinate + NADH + H+ (R00713, EC 1.2.1.16). Catalysed by succinate-semialdehyde dehydrogenase / glutarate-semialdehyde dehydrogenase: FQU76_01775, FQU76_21095.
Succinate semialdehyde <=> Succinate. Succinate semialdehyde + NADP+ + H2O <=> Succinate + NADPH + H+ (R00714, EC 1.2.1.16, 1.2.1.79). Catalysed by succinate-semialdehyde dehydrogenase / glutarate-semialdehyde dehydrogenase: FQU76_01775, FQU76_21095.
(S)-3-Hydroxybutanoyl-CoA <=> Acetoacetyl-CoA. (S)-3-Hydroxybutanoyl-CoA + NADP+ <=> Acetoacetyl-CoA + NADPH + H+ (R01976, EC 1.1.1.157). Catalysed by 3-hydroxybutyryl-CoA dehydrogenase: FQU76_04720, FQU76_23880, FQU76_28490, FQU76_30835.
4-Methylcatechol <=> 3-Methyl-cis,cis-hexadienedioate. 4-Methylcatechol + Oxygen <=> 3-Methyl-cis,cis-hexadienedioate (R05299, EC 1.13.11.1). Catalysed by catechol 1,2-dioxygenase: catA.
Oxaloacetate <=> Phosphoenolpyruvate. GTP + Oxaloacetate <=> GDP + Phosphoenolpyruvate + CO2 (R00431, EC 4.1.1.32). Catalysed by phosphoenolpyruvate carboxykinase (GTP): FQU76_21935.
